A KEGG organism pathway
Organism: Streptococcus agalactiae 2-22 (serotype Ib) (Prokaryotes > Bacteria > Bacilli > Streptococcus)
Projected from a reference pathway through KEGG orthologs, so not all of it need apply to this organism.

## Genes
  eno (GBS222_0526): phosphopyruvate hydratase [K01689; EC 4.2.1.11]
  pnp (GBS222_0348): polynucleotide phosphorylase, alpha chain [K00962; EC 2.7.7.8]
  rnr (GBS222_1230): exoribonuclease R [K12573; EC 3.1.13.1]
  GBS222_0650: ATP-dependent RNA helicase, DEAD-box family [K05592; EC 5.6.2.7]
  GBS222_0067: Hypothetical protein [K18682; EC 3.1.-.-]
  GBS222_1015: metallo-beta-lactamase family protein [K12574; EC 3.1.-.-]
  GBS222_1482: metallo-beta-lactamase family protein [K12574; EC 3.1.-.-]
  pfkA (GBS222_0785): 6-phosphofructokinase [K00850; EC 2.7.1.11]
  dnaK (GBS222_0248): Chaperone protein DnaK [K04043]
  groEL (GBS222_1681): chaperonin GroEL [K04077; EC 5.6.1.7]

Name of this pathway: RNA degradation - Streptococcus agalactiae 2-22 (serotype Ib)
KEGG pathway sagl03018
Class: Genetic Information Processing > Folding, sorting and degradation
